1,4-dichlorobenzene degradation in Roseicyclus elongatus
Subsystem of Roseibacterium-elongatum (paromita98/RECONSTRUCTION-OF-GENOME-SCALE-METABOLIC-MODEL), a genome-scale metabolic model of Roseicyclus elongatus. It holds 7 reactions and 6 genes.

1. 3-oxoadipate:NAD+ oxidoreductase (rxn02141_c0), EC 1.3.1.32
   H+ + NADH + Maleylacetate -> NAD + 3-Oxoadipate  (cytosol)
   Genes: NZ_CP004372_1_1262262_1260847 or NZ_CP004372_1_1632638_1631514 or NZ_CP004372_1_2198498_2197077 or NZ_CP004372_1_3537424_3536006 or NZ_CP004372_1_561563_560139 or NZ_CP004372_1_776110_774680
   KEGG R02988; MetaNetX MNXR107871

2. 3-oxoadipate:NADP+ oxidoreductase (rxn02142_c0), EC 1.3.1.32
   H+ + NADPH + Maleylacetate -> NADP + 3-Oxoadipate  (cytosol)
   Genes: NZ_CP004372_1_1262262_1260847 or NZ_CP004372_1_1632638_1631514 or NZ_CP004372_1_2198498_2197077 or NZ_CP004372_1_3537424_3536006 or NZ_CP004372_1_561563_560139 or NZ_CP004372_1_776110_774680
   KEGG R02989; MetaNetX MNXR107872

3. rxn04646 (rxn04646_c0), EC 1.14.12.26
   H+ + O2 + NADH + Trichlorobenzene A -> NAD + 3,4,6-Trichloro-cis-1,2-dihydroxycyclohexa-3,5-diene  (cytosol)
   KEGG R06831; MetaNetX MNXR110576

4. rxn04671 (rxn04671_c0), EC 1.14.12.26
   H+ + O2 + NADH + Chlorobenzene -> NAD + 3-Chloro-cis-1,2-dihydroxycyclohexa-3,5-diene  (cytosol)
   KEGG R06856; MetaNetX MNXR110595

5. maleylacetate reductase (rxn16086_c0), EC 1.3.1.32
   H+ + NADH + 5-Methylmaleylacetate -> NAD + 2-Methyl-3-oxoadipate  (cytosol)
   Genes: NZ_CP004372_1_1262262_1260847 or NZ_CP004372_1_1632638_1631514 or NZ_CP004372_1_2198498_2197077 or NZ_CP004372_1_3537424_3536006 or NZ_CP004372_1_561563_560139 or NZ_CP004372_1_776110_774680

6. RXN-9853 (rxn25893_c0), EC 1.14.12.26
   H+ + O2 + NADH + 1,3-Dichlorobenzene -> NAD + (1R,2S)-3,5-dichlorocyclohexa-3,5-diene-1,2-diol  (cytosol)

7. RXN-9878 (rxn25906_c0), EC 1.14.12.26
   H+ + O2 + NADH + o-Dichlorobenzene -> NAD + (1R,2S)-3,4-dichlorocyclohexa-3,5-diene-1,2-diol  (cytosol)

Genes: NZ_CP004372_1_1262262_1260847, NZ_CP004372_1_1632638_1631514, NZ_CP004372_1_2198498_2197077, NZ_CP004372_1_3537424_3536006, NZ_CP004372_1_561563_560139, NZ_CP004372_1_776110_774680